Cardiolipin Biosynthesis CL(a-13:0/14:0/i-14:0/i-20:0) (SMP0675492)

Organism: Rattus norvegicus
Category: Metabolite Pathway / Metabolic
Propagated by homology from SMP0230765

Summary:
Cardiolipin (CL) is an important component of the inner mitochondrial membrane where it constitutes about 20% of the total lipid composition. It is essential for the optimal function of numerous enzymes that are involved in mitochondrial energy metabolism (Wikipedia). Cardiolipin biosynthesis occurs mainly in the mitochondria, but there also exists an alternative synthesis route for CDP-diacylglycerol that takes place in the endoplasmic reticulum. This second route may supplement this pathway. All membrane-localized enzymes are coloured dark green in the image. First, dihydroxyacetone phosphate (or glycerone phosphate) from glycolysis is used by the cytosolic enzyme glycerol-3-phosphate dehydrogenase [NAD(+)] to synthesize sn-glycerol 3-phosphate. Second, the mitochondrial outer membrane enzyme glycerol-3-phosphate acyltransferase esterifies an acyl-group to the sn-1 position of sn-glycerol 3-phosphate to form 1-acyl-sn-glycerol 3-phosphate (lysophosphatidic acid or LPA). Third, the enzyme 1-acyl-sn-glycerol-3-phosphate acyltransferase converts LPA into phosphatidic acid (PA or 1,2-diacyl-sn-glycerol 3-phosphate) by esterifying an acyl-group to the sn-2 position of the glycerol backbone. PA is then transferred to the inner mitochondrial membrane to continue cardiolipin synthesis. Fourth, magnesium-dependent phosphatidate cytidylyltransferase catalyzes the conversion of PA into CDP-diacylglycerol. Fifth, CDP-diacylglycerol--glycerol-3-phosphate 3-phosphatidyltransferase synthesizes phosphatidylglycerophosphate (PGP). Sixth, phosphatidylglycerophosphatase and protein-tyrosine phosphatase dephosphorylates PGP to form phosphatidylglycerol (PG). Last, cardiolipin synthase catalyzes the synthesis of cardiolipin by transferring a phosphatidyl group from a second CDP-diacylglycerol to PG. It requires a divalent metal cation cofactor.

References:
PMID 15057822, PMID 22673903, PMID 15489334, PMID 15632090